UDP-N-acetyl-D-glucosamine biosynthesis II in an organism or community that the file does not name
Subsystem of UTI89 (PaulineGHG/aucomana), a genome-scale metabolic model of an organism or community that the file does not name. It holds 4 reactions and 10 genes.

reaction | equation | compartment | EC | gene rule | PMID
GLUCOKIN-RXN: glucokinase | D-glucopyranose + ATP => D-glucopyranose 6-phosphate + ADP + H+ | cytosol | - | (UTI89_C3652) or (UTI89_C0670) or (UTI89_C2720) or (UTI89_C1392) or (UTI89_C1247) or (UTI89_C1781) or (UTI89_C1393) | -
PGLUCISOM-RXN: glucose-6-phosphate isomerase | D-glucopyranose 6-phosphate <=> β-D-fructofuranose 6-phosphate | cytosol | - | UTI89_C4593 | -
L-GLN-FRUCT-6-P-AMINOTRANS-RXN: L-glutamine:D-fructose-6-phosphate aminotransferase | β-D-fructofuranose 6-phosphate + L-glutamine <=> L-glutamate + D-glucosamine 6-phosphate | cytosol | - | UTI89_C4281 | -
NAG1P-URIDYLTRANS-RXN: bifunctional N-acetyl glucosamine-1-phosphate uridyltransferase/glucosamine-1-phosphate acetyltransferase | UTP + H+ + N-acetyl-α-D-glucosamine 1-phosphate => UDP-N-acetyl-α-D-glucosamine + diphosphate | cytosol | - | UTI89_C4282 | -